Model Exported from COBRA Toolbox (Diogo-Antunes/MastersProject): Amino Acid Metabolism: Arginine and Proline Metabolism
Organism: an organism or community that the file does not name
18 reactions and 18 genes.

1. Acetylornithine transaminase, EC 2.6.1.11
   N2-Acetyl-L-ornithine + 2-Oxoglutarate ⇌ N-Acetyl-L-glutamate-5-semialdehyde + L-Glutamate  (cytosol)
   Genes: L_RS04235
   Evidence: PMID 23974365, 29147021, 30625152, 29020004

2. N-acetyl-g-glutamyl-phosphate reductase, EC 1.2.1.38
   N-Acetyl-L-glutamate-5-semialdehyde + Nicotinamide-adenine-dinucleotide-phosphate + Phosphate ⇌ N-Acetyl-L-glutamyl-5-phosphate + H+ + Nicotinamide-adenine-dinucleotide-phosphate-reduced  (cytosol)
   Genes: L_RS04225
   Evidence: PMID 23974365, 29147021, 30625152, 29020004

3. Glutamate-5-semialdehyde dehydrogenase, EC 1.2.1.41
   L-Glutamate-5-phosphate + H+ + Nicotinamide-adenine-dinucleotide-phosphate-reduced → L-Glutamate-5-semialdehyde + Nicotinamide-adenine-dinucleotide-phosphate + Phosphate  (cytosol)
   Genes: L_RS08385
   Evidence: PMID 23974365, 32194617, 26970054, 29147021, 25527553, 29020004

4. L-glutamate 5-semialdehyde dehydratase (spontaneous)
   L-Glutamate-5-semialdehyde ⇌ 1-Pyrroline-5-carboxylate + H2O-H2O + H+  (cytosol)
   Genes: none (spontaneous)
   Evidence: PMID 25527553, 30625152, 29020004

5. Pyrroline-5-carboxylate reductase, EC 1.5.1.2
   1-Pyrroline-5-carboxylate + 2 H+ + Nicotinamide-adenine-dinucleotide-phosphate-reduced → Nicotinamide-adenine-dinucleotide-phosphate + L-Proline  (cytosol)
   Genes: L_RS09810
   Evidence: PMID 23974365, 32194617, 26970054, 29147021, 25527553, 29020004

6. Acetylornithine deacetylase, EC 3.5.1.14, 3.5.1.16
   N2-Acetyl-L-ornithine + H2O-H2O → Acetate + L-Ornithine  (cytosol)
   Genes: L_RS03045
   Evidence: PMID 23974365, 30625152

7. Ornithine carbamoyltransferase, EC 2.1.3.3
   Carbamoyl-phosphate + L-Ornithine ⇌ L-Citrulline + H+ + Phosphate  (cytosol)
   Genes: L_RS10700 or L_RS04245
   Evidence: PMID 23974365, 26970054, 29147021, 25527553, 29020004

8. Argininosuccinate synthase, EC 6.3.4.5
   L-Aspartate + ATP + L-Citrulline → AMP + N(omega)-(L-Arginino)succinate + H+ + Diphosphate  (cytosol)
   Genes: L_RS00700
   Evidence: PMID 23974365, 32194617, 29147021, 30625152, 29020004

9. Argininosuccinate lyase, EC 4.3.2.1
   N(omega)-(L-Arginino)succinate ⇌ L-Arginine + Fumarate  (cytosol)
   Genes: L_RS00705
   Evidence: PMID 23974365, 32194617, 29147021, 30625152, 29020004

10. Arginine deiminase, EC 3.5.3.6
   L-Arginine + H2O-H2O → L-Citrulline + Ammonium  (cytosol)
   Genes: L_RS10705
   Evidence: PMID 23974365, 26970054

11. Ornithine transacetylase, EC 2.3.1.35
   N2-Acetyl-L-ornithine + L-Glutamate ⇌ N-Acetyl-L-glutamate + L-Ornithine  (cytosol)
   Genes: L_RS04230
   Evidence: PMID 23974365, 29147021, 30625152

12. Acetylglutamate kinase, EC 2.7.2.8
   N-Acetyl-L-glutamate + ATP → N-Acetyl-L-glutamyl-5-phosphate + ADP  (cytosol)
   Genes: L_RS04240
   Evidence: PMID 23974365, 29147021, 29020004

13. N-acetylglutamate synthase, EC 2.3.1.1
   Acetyl-CoA + L-Glutamate ⇌ N-Acetyl-L-glutamate + Coenzyme-A + H+  (cytosol)
   Genes: L_RS04230
   Evidence: PMID 29147021, 30625152, 29020004

14. Methylthioadenosine nucleosidase, EC 3.2.2.9, 3.2.2.16
   5-Methylthioadenosine + H2O-H2O → 5-Methylthio-D-ribose + Adenine  (cytosol)
   Genes: L_RS09790
   Evidence: PMID 23974365, 32194617, 26970054, 29147021, 25527553, 30625152, 29020004

15. Glutamate 5-kinase, EC 2.7.2.11
   ATP + L-Glutamate → ADP + L-Glutamate-5-phosphate  (cytosol)
   Genes: L_RS08390
   Evidence: PMID 23974365, 32194617, 26970054, 29147021, 25527553, 29020004

16. Carbamate kinase, EC 2.7.2.2
   ATP + CO2 + Ammonium ⇌ ADP + Carbamoyl-phosphate + 2 H+  (cytosol)
   Genes: L_RS08850 or L_RS10685 or L_RS10680
   Evidence: PMID 23974365, 25527553

17. Spermidine acetyltransferase, EC 2.3.1.57
   Acetyl-CoA + Spermidine → N1-Acetylspermidine + Coenzyme-A + H+  (cytosol)
   Genes: L_RS08420
   Evidence: PMID 23974365, 29147021, 30625152, 29020004

18. Spermidine acetyltransferase (N8), EC 2.3.1.57
   Acetyl-CoA + Spermidine → Coenzyme-A + H+ + N8-Acetylspermidine  (cytosol)
   Genes: L_RS08420
   Evidence: PMID 23974365, 29147021, 30625152, 29020004

Genes: L_RS04240, L_RS04230, L_RS03045, L_RS04235, L_RS04225, L_RS10705, L_RS00705, L_RS00700, L_RS08850, L_RS10685, L_RS10680, L_RS08385, L_RS08390, L_RS09790, L_RS10700, L_RS04245, L_RS09810, L_RS08420